One subsystem of KBase model GCF_000011065.1, a genome-scale metabolic model of Bacteroides thetaiotaomicron VPI-5482: 9 reactions and 16 genes.
The model file names no subsystems; reactions are grouped by the subsystem or pathway that their identifiers have in BiGG, VMH, KEGG or MetaCyc, so a group may be only a fragment of its pathway.

1. (R)-Lactate:ferricytochrome-c 2-oxidoreductase, EC 1.1.2.4
   2 Cytochrome c3+ + D-Lactate ⇌ Pyruvate + 2 H+ + 2 Cytochrome c2+  (cytosol)
   Genes: BT_1575
   KEGG R00197

2. ATP:pyruvate,water phosphotransferase, EC 2.7.9.2
   H2O + ATP + Pyruvate → Phosphate + AMP + Phosphoenolpyruvate + 3 H+  (cytosol)
   Genes: BT_1972
   KEGG R00199

3. ATP:pyruvate,phosphate phosphotransferase, EC 2.7.9.1
   ATP + Phosphate + Pyruvate ⇌ PPi + AMP + Phosphoenolpyruvate + 2 H+  (cytosol)
   Genes: BT_0644
   KEGG R00206

4. phosphate:oxaloacetate carboxy-lyase (adding phosphate;phosphoenolpyruvate-forming), EC 4.1.1.31
   H2O + CO2 + Phosphoenolpyruvate → Phosphate + Oxaloacetate + H+  (cytosol)
   KEGG R00345

5. oxaloacetate carboxy-lyase (pyruvate-forming), EC 1.1.1.38, 1.1.1.40, 4.1.1.112
   Oxaloacetate + H+ → CO2 + Pyruvate  (cytosol)
   Genes: BT_1698 or (BT_1196 and BT_1697) or (BT_1689 and BT_4415 and BT_1696)
   KEGG R00217

6. (R)-Lactate:NAD+ oxidoreductase, EC 1.1.1.28
   NAD + D-Lactate ⇌ NADH + Pyruvate + H+  (cytosol)
   Genes: BT_1575
   KEGG R00704

7. Acetyl-CoA:formate C-acetyltransferase, EC 2.3.1.54
   Acetyl-CoA + Formate ⇌ CoA + Pyruvate  (cytosol)
   Genes: (BT_4738 and BT_2955) or (BT_2956 and BT_1055 and BT_4737)
   KEGG R00212

8. (S)-Malate:NADP+ oxidoreductase(oxaloacetate-decarboxylating), EC 1.1.1.40
   NADP + L-Malate → NADPH + CO2 + Pyruvate  (cytosol)
   Genes: BT_1969
   KEGG R00216

9. (R)-S-Lactoylglutathione methylglyoxal-lyase (isomerizing), EC 4.4.1.5
   (R)-S-Lactoylglutathione ⇌ GSH + 2-Oxopropanal  (cytosol)
   Genes: BT_1580
   KEGG R02530

Genes: BT_1575, BT_1972, BT_1698, BT_1196, BT_1697, BT_1689, BT_4415, BT_1696, BT_0644, BT_1969, BT_4738, BT_2955, BT_2956, BT_1055, BT_4737, BT_1580

Subsystem: Pyruvate metabolism